Path2Models BMID000000141794: Thiamine metabolism
Organism: Halanaerobium sp. (strain sapolanicus)
13 reactions and 16 genes.
The model assigns no subsystems; reactions are grouped by the KEGG pathway of their KEGG reaction, so a group may be only a fragment of its pathway. Arrows are two-way because the pipeline did not curate directions.

reaction | equation | compartment | EC | gene rule | PMID
MNXR55955_i: ATP:thiamine-diphosphate phosphotransferase | Thiamin triphosphate + ADP <=> ATP + Thiamine diphosphate | intracellular | 2.7.4.15, 2.7.6.2 | Halsa_1571 | -
MNXR55934_i: Thiamin diphosphate phosphohydrolase | H2O + Thiamine diphosphate <=> H(+) + thiamine(1+) monophosphate(2-) + phosphate | intracellular | 3.6.1.15 | Halsa_2100 | -
MNXR55960_i: 2-methyl-4-amino-5-hydroxymethylpyrimidine-diphosphate:4-methyl-5-(2-phosphoethyl)-thiazole 2-methyl-4-aminopyridine-5-methenyltransferase | H(+) + 2-Methyl-4-amino-5-hydroxymethylpyrimidine diphosphate + 4-methyl-5-(2-phosphonatooxyethyl)thiazole(2-) <=> diphosphate(3-) + thiamine(1+) monophosphate(2-) | intracellular | 2.5.1.3 | Halsa_0715 or MetaCyc_GHYV_719_MONOMER | -
MNXR55959_i: ATP:thiamin-phosphate phosphotransferase | ATP + thiamine(1+) monophosphate(2-) <=> ADP + Thiamine diphosphate | intracellular | 2.7.4.16 | Halsa_2100 or MetaCyc_GHYV_2064_MONOMER | -
MNXR59170_i: ATP:thiamine diphosphotransferase | H(+) + AMP + Thiamine diphosphate <=> ATP + Thiamine | intracellular | 2.7.6.2 | Halsa_1571 | -
MNXR59331_i: Thiamin hydrolase | H2O + Thiamine <=> H(+) + 4-amino-5-hydroxymethyl-2-methylpyrimidine + 5-(2-hydroxyethyl)-4-methylthiazole | intracellular | 3.5.99.2 | Halsa_0718 | -
MNXR2985_i: ATP:4-amino-5-hydroxymethyl-2-methylpyrimidine 5-phosphotransferase | H(+) + ADP + 4-amino-2-methyl-5-phosphonatomethylpyrimidine(2-) <=> ATP + 4-amino-5-hydroxymethyl-2-methylpyrimidine | intracellular | 2.7.1.49 | Halsa_0714 or MetaCyc_GHYV_718_MONOMER | -
MNXR2946_i: ATP:4-methyl-5-(2-hydroxyethyl)-thiazole 2-phosphotransferase | H(+) + ADP + 4-methyl-5-(2-phosphonatooxyethyl)thiazole(2-) <=> ATP + 5-(2-hydroxyethyl)-4-methylthiazole | intracellular | 2.7.1.50 | Halsa_0716 or MetaCyc_GHYV_720_MONOMER | -
MNXR55944_i: Thiamin-triphosphate phosphohydrolase | Thiamin triphosphate + H2O <=> H(+) + Thiamine diphosphate + phosphate | intracellular | 3.6.1.28 | Halsa_1571 | -
MNXR48815_i: L-cysteine:[ThiI] sulfurtransferase | L-cysteine zwitterion + [Enzyme]-cysteine <=> L-alanine zwitterion + [Enzyme]-S-sulfanylcysteine | intracellular | 2.8.1.7 | Halsa_1632 or Halsa_2021 or Halsa_2062 | -
MNXR17315_i: R07461 | [Enzyme]-S-sulfanylcysteine + C15813 <=> C15814 | intracellular | - | Halsa_2022 | -
MNXR55840_i: ATP:4-amino-2-methyl-5-phosphomethylpyrimidine phosphotransferase | 2-Methyl-4-amino-5-hydroxymethylpyrimidine diphosphate + ADP <=> ATP + 4-amino-2-methyl-5-phosphonatomethylpyrimidine(2-) | intracellular | 2.7.4.7 | Halsa_0714 or MetaCyc_GHYV_718_MONOMER | -
MNXR1819_i: 1-Deoxy-D-xylulose-5-phosphate pyruvate-lyase (carboxylating) | H(+) + pyruvate + D-glyceraldehyde 3-phosphate <=> CO(2) + 1-deoxy-D-xylulose 5-phosphate(2-) | intracellular | 2.2.1.7 | Halsa_1389 or MetaCyc_GHYV_1409_MONOMER | -